4E07 (sirno/niche_expansion_data): Tyrosine, Tryptophan, and Phenylalanine Metabolism
Organism: an organism or community that the file does not name
20 reactions and 29 genes.
The model file names no subsystems; reactions are grouped by the subsystem or pathway that their identifiers have in BiGG, VMH, KEGG or MetaCyc, so a group may be only a fragment of its pathway.

reaction | equation | compartment | EC | gene rule | PMID
DDPA: 3-deoxy-D-arabino-heptulosonate 7-phosphate synthetase | D-Erythrose 4-phosphate + H2O + Phosphoenolpyruvate → 2-Dehydro-3-deoxy-D-arabino-heptonate 7-phosphate + Phosphate | cytosol | 2.5.1.54 | SEED_fig_1060_8_peg_1939 | -
DHQS: 3-dehydroquinate synthase | 2-Dehydro-3-deoxy-D-arabino-heptonate 7-phosphate → 3-Dehydroquinate + Phosphate | cytosol | 4.2.3.4 | SEED_fig_1060_8_peg_3874 or SEED_fig_1060_8_peg_4566 | -
DHQTi: 3-dehydroquinate dehydratase, irreversible | 3-Dehydroquinate → 3-Dehydroshikimate + H2O | cytosol | 4.2.1.10 | SEED_fig_1060_8_peg_1978 | -
SHK3Dr: Shikimate dehydrogenase | 3-Dehydroshikimate + H+ + NADPH ⇌ NADP+ + Shikimate | cytosol | 1.1.1.282 | SEED_fig_1060_8_peg_4109 | -
SHKK: Shikimate kinase | ATP + Shikimate → ADP + H+ + Shikimate 5-phosphate | cytosol | 2.7.1.71 | SEED_fig_1060_8_peg_3874 or SEED_fig_1060_8_peg_4567 | -
PSCVT: 3-phosphoshikimate 1-carboxyvinyltransferase | Phosphoenolpyruvate + Shikimate 5-phosphate ⇌ 5-O-(1-Carboxyvinyl)-3-phosphoshikimate + Phosphate | cytosol | 2.5.1.19 | SEED_fig_1060_8_peg_400 | -
CHORS: Chorismate synthase | 5-O-(1-Carboxyvinyl)-3-phosphoshikimate → Chorismate + Phosphate | cytosol | 4.2.3.5 | SEED_fig_1060_8_peg_3937 | -
ANS: Anthranilate synthase | Chorismate + L-Glutamine → Anthranilate + L-Glutamate + H+ + Pyruvate | cytosol | 4.1.3.27 | SEED_fig_1060_8_peg_2102 or (SEED_fig_1060_8_peg_2100 and SEED_fig_1060_8_peg_2102) | -
ANPRT: Anthranilate phosphoribosyltransferase | Anthranilate + 5-Phospho-alpha-D-ribose 1-diphosphate → Diphosphate + N-(5-Phospho-D-ribosyl)anthranilate | cytosol | 2.4.2.18 | SEED_fig_1060_8_peg_2103 | -
PRAIi: Phosphoribosylanthranilate isomerase (irreversible) | N-(5-Phospho-D-ribosyl)anthranilate → 1-(2-Carboxyphenylamino)-1-deoxy-D-ribulose 5-phosphate | cytosol | 5.3.1.24 | SEED_fig_1060_8_peg_412 | -
IGPS: Indole-3-glycerol-phosphate synthase | 1-(2-Carboxyphenylamino)-1-deoxy-D-ribulose 5-phosphate + H+ → C'-(3-Indolyl)-glycerol 3-phosphate + CO2 + H2O | cytosol | 4.1.1.48 | SEED_fig_1060_8_peg_2104 | -
TRPS1: Tryptophan synthase (indoleglycerol phosphate) | C'-(3-Indolyl)-glycerol 3-phosphate + L-Serine → Glyceraldehyde 3-phosphate + H2O + L-Tryptophan | cytosol | 4.2.1.20 | SEED_fig_1060_8_peg_414 or (SEED_fig_1060_8_peg_414 and SEED_fig_1060_8_peg_835) | -
TRPS3: Tryptophan synthase (indoleglycerol phosphate) | C'-(3-Indolyl)-glycerol 3-phosphate → Glyceraldehyde 3-phosphate + Indole | cytosol | 4.2.1.20 | SEED_fig_1060_8_peg_835 | -
TRPS2: Tryptophan synthase (indole) | Indole + L-Serine → H2O + L-Tryptophan | cytosol | 4.2.1.20 | SEED_fig_1060_8_peg_414 | -
PHETA1: Phenylalanine transaminase | 2-Oxoglutarate + L-Phenylalanine ⇌ L-Glutamate + Phenylpyruvate | cytosol | 2.6.1.9 | SEED_fig_1060_8_peg_1145 or SEED_fig_1060_8_peg_1578 or SEED_fig_1060_8_peg_1711 or SEED_fig_1060_8_peg_1760 or SEED_fig_1060_8_peg_2098 or SEED_fig_1060_8_peg_212 or SEED_fig_1060_8_peg_2495 or SEED_fig_1060_8_peg_2842 or SEED_fig_1060_8_peg_3953 or SEED_fig_1060_8_peg_4391 | -
TYRTA: Tyrosine transaminase | 2-Oxoglutarate + L-Tyrosine ⇌ 3-(4-Hydroxyphenyl)pyruvate + L-Glutamate | cytosol | 2.6.1.1, 2.6.1.5, 2.6.1.57 | SEED_fig_1060_8_peg_1145 or SEED_fig_1060_8_peg_1578 or SEED_fig_1060_8_peg_1760 or SEED_fig_1060_8_peg_2098 or SEED_fig_1060_8_peg_2495 or SEED_fig_1060_8_peg_2842 | -
CHORM: Chorismate mutase | Chorismate → Prephenate | cytosol | 5.4.99.5 | SEED_fig_1060_8_peg_1041 or SEED_fig_1060_8_peg_1691 | -
PPND: Prephenate dehydrogenase | NAD+ + Prephenate → 3-(4-Hydroxyphenyl)pyruvate + CO2 + NADH | cytosol | 1.3.1.12 | SEED_fig_1060_8_peg_1041 or SEED_fig_1060_8_peg_2841 or SEED_fig_1060_8_peg_400 | -
PPNDH: Prephenate dehydratase | H+ + Prephenate → CO2 + H2O + Phenylpyruvate | cytosol | 4.2.1.91 | SEED_fig_1060_8_peg_1691 | -
INDPYRD: Indole 3 pyruvate decarboxylase | H+ + Indolepyruvate ⇌ CO2 + Indole 3 acetaldehyde | cytosol | 4.1.1.74 | SEED_fig_1060_8_peg_2696 | -

Genes: SEED_fig_1060_8_peg_2103, SEED_fig_1060_8_peg_2102, SEED_fig_1060_8_peg_2100, SEED_fig_1060_8_peg_1041, SEED_fig_1060_8_peg_1691, SEED_fig_1060_8_peg_3937, SEED_fig_1060_8_peg_1939, SEED_fig_1060_8_peg_3874, SEED_fig_1060_8_peg_4566, SEED_fig_1060_8_peg_1978, SEED_fig_1060_8_peg_2104, SEED_fig_1060_8_peg_2696, SEED_fig_1060_8_peg_1145, SEED_fig_1060_8_peg_1578, SEED_fig_1060_8_peg_1711, SEED_fig_1060_8_peg_1760, SEED_fig_1060_8_peg_2098, SEED_fig_1060_8_peg_212, SEED_fig_1060_8_peg_2495, SEED_fig_1060_8_peg_2842, SEED_fig_1060_8_peg_3953, SEED_fig_1060_8_peg_4391, SEED_fig_1060_8_peg_2841, SEED_fig_1060_8_peg_400, SEED_fig_1060_8_peg_412, SEED_fig_1060_8_peg_4109, SEED_fig_1060_8_peg_4567, SEED_fig_1060_8_peg_414, SEED_fig_1060_8_peg_835